# Cardiolipin Biosynthesis CL(13:0/a-17:0/18:0/a-25:0) (SMP0624046)

Organism: Rattus norvegicus
Category: Metabolite Pathway / Metabolic
Propagated by homology from SMP0196754

## Description
Cardiolipin (CL) is an important component of the inner mitochondrial membrane where it constitutes about 20% of the total lipid composition. It is essential for the optimal function of numerous enzymes that are involved in mitochondrial energy metabolism (Wikipedia). Cardiolipin biosynthesis occurs mainly in the mitochondria, but there also exists an alternative synthesis route for CDP-diacylglycerol that takes place in the endoplasmic reticulum. This second route may supplement this pathway. All membrane-localized enzymes are coloured dark green in the image. First, dihydroxyacetone phosphate (or glycerone phosphate) from glycolysis is used by the cytosolic enzyme glycerol-3-phosphate dehydrogenase [NAD(+)] to synthesize sn-glycerol 3-phosphate. Second, the mitochondrial outer membrane enzyme glycerol-3-phosphate acyltransferase esterifies an acyl-group to the sn-1 position of sn-glycerol 3-phosphate to form 1-acyl-sn-glycerol 3-phosphate (lysophosphatidic acid or LPA). Third, the enzyme 1-acyl-sn-glycerol-3-phosphate acyltransferase converts LPA into phosphatidic acid (PA or 1,2-diacyl-sn-glycerol 3-phosphate) by esterifying an acyl-group to the sn-2 position of the glycerol backbone. PA is then transferred to the inner mitochondrial membrane to continue cardiolipin synthesis. Fourth, magnesium-dependent phosphatidate cytidylyltransferase catalyzes the conversion of PA into CDP-diacylglycerol. Fifth, CDP-diacylglycerol--glycerol-3-phosphate 3-phosphatidyltransferase synthesizes phosphatidylglycerophosphate (PGP). Sixth, phosphatidylglycerophosphatase and protein-tyrosine phosphatase dephosphorylates PGP to form phosphatidylglycerol (PG). Last, cardiolipin synthase catalyzes the synthesis of cardiolipin by transferring a phosphatidyl group from a second CDP-diacylglycerol to PG. It requires a divalent metal cation cofactor.

## References
PMID 15057822, PMID 22673903, PMID 15489334, PMID 15632090